Pathway: Sulfur cycle - Zymomonas mobilis subsp. pomaceae ATCC 29192
KEGG pathway zmp01320
Organism: Zymomonas mobilis subsp. pomaceae ATCC 29192 (Prokaryotes > Bacteria > Alphaproteobacteria > Zymomonas)
Projected from a reference pathway through KEGG orthologs, so not all of it need apply to this organism.
Class: Pathway map

Sulfur is one of the six most common chemical elements CHNOPS that constitute living organisms. This map shows a biogeochemical cycle of sulfur compounds and how different microorganisms are responsible for chemical transformations under different environments including atmospheric, hydrospheric and lithospheric environments. Details of chemical reactions and responsible enzymes are shown in map00920 for Sulfur metabolism. Here chemical transformations are represented by KEGG modules, including sulfur reduction from elemental sulfur to hydrogen sulfide by sulfur-reducing bacteria and archaea, sulfide oxidation from hydrogen sulfide to elemental sulfur by sulfur-oxidizing phototrophs, sulfur oxidataion from thiosulfate to sulfate by sulfur-oxidizing chemotrophs, dissimilatory sulfate reduction by sulfate-reducing bacteria and archaea, and assimilatory sulfate reduction by both prokaryotes and eukaryotes excluding animals.

Assimilatory sulfate reduction, sulfate => H2S (module M00176, complete in this genome)
1) Sulfate => Adenylyl sulfate. ATP + Sulfate <=> Diphosphate + Adenylyl sulfate (R00529, EC 2.7.7.4). Catalysed by sulfate adenylyltransferase subunit 1: Zymop_1086; sulfate adenylyltransferase subunit 2: Zymop_1085.
2) Adenylyl sulfate => 3'-Phosphoadenylyl sulfate. ATP + Adenylyl sulfate <=> ADP + 3'-Phosphoadenylyl sulfate (R00509, EC 2.7.1.25). Catalysed by adenylylsulfate kinase: Zymop_1087.
3) 3'-Phosphoadenylyl sulfate => Sulfite. Thioredoxin + 3'-Phosphoadenylyl sulfate <=> Thioredoxin disulfide + Sulfite + Adenosine 3',5'-bisphosphate (R02021, EC 1.8.4.8). Catalysed by phosphoadenosine phosphosulfate reductase: Zymop_1083.
4) Sulfite => Hydrogen sulfide. Hydrogen sulfide + 3 NADP+ + 3 H2O <=> Sulfite + 3 NADPH + 3 H+ (R00858, EC 1.8.1.2). Catalysed by sulfite reductase (NADPH) flavoprotein alpha-component: Zymop_1081; sulfite reductase (NADPH) hemoprotein beta-component: Zymop_1082.

Further reactions
Hydrogen sulfide => L-Cysteine. O-Acetyl-L-serine + Hydrogen sulfide <=> L-Cysteine + Acetate (R00897, EC 2.5.1.47). Catalysed by cysteine synthase: Zymop_0443, Zymop_0496.

Modules complete in this genome
Cysteine biosynthesis, serine => cysteine (M00021)
Assimilatory sulfate reduction, sulfate => H2S (M00176)
